# Cardiolipin Biosynthesis CL(a-13:0/i-13:0/i-20:0/i-16:0) (SMP0045837, PW046743)

Organism: Homo sapiens
Category: Disease

## Description
Cardiolipin (CL) is an important component of the inner mitochondrial membrane where it constitutes about 20% of the total lipid composition. It is essential for the optimal function of numerous enzymes that are involved in mitochondrial energy metabolism. (Wikipedia) Cardiolipin biosynthesis occurs mainly in the mitochondria, but there also exists an alternative synthesis route for CDP-diacylglycerol that takes place in the endoplasmic reticulum. This second route may supplement this pathway. All membrane-localized enzymes are coloured dark green in the image. First, dihydroxyacetone phosphate (or glycerone phosphate) from glycolysis is used by the cytosolic enzyme glycerol-3-phosphate dehydrogenase [NAD(+)] to synthesize sn-glycerol 3-phosphate. Second, the mitochondrial outer membrane enzyme glycerol-3-phosphate acyltransferase esterifies an acyl-group to the sn-1 position of sn-glycerol 3-phosphate to form 1-acyl-sn-glycerol 3-phosphate (lysophosphatidic acid or LPA). Third, the enzyme 1-acyl-sn-glycerol-3-phosphate acyltransferase converts LPA into phosphatidic acid (PA or 1,2-diacyl-sn-glycerol 3-phosphate) by esterifying an acyl-group to the sn-2 position of the glycerol backbone. PA is then transferred to the inner mitochondrial membrane to continue cardiolipin synthesis. Fourth, magnesium-dependent phosphatidate cytidylyltransferase catalyzes the conversion of PA into CDP-diacylglycerol. Fifth, CDP-diacylglycerol--glycerol-3-phosphate 3-phosphatidyltransferase synthesizes phosphatidylglycerophosphate (PGP). Sixth, phosphatidylglycerophosphatase and protein-tyrosine phosphatase dephosphorylates PGP to form phosphatidylglycerol (PG). Last, cardiolipin synthase catalyzes the synthesis of cardiolipin by transferring a phosphatidyl group from a second CDP-diacylglycerol to PG. It requires a divalent metal cation cofactor. Newly synthesized cardiolipins undergo remodeling, a process carried out by the enzyme tafazzin. A mutated tafazzin gene disrupts this post-synthetic remodeling and causes Barth syndrome (BTHS), an X-linked human disease (PMID: 16973164). BTHS patients seem to lack acyl specificity and consequently, many potential cardiolipin species can exist (PMID: 16226238).

## Proteins
Phosphatidate cytidylyltransferase 2 (CDS2, O95674); Cardiolipin synthase (CRLS1, Q9UJA2); CDP-diacylglycerol--glycerol-3-phosphate 3-phosphatidyltransferase, mitochondrial (PGS1, Q32NB8); Glycerol-3-phosphate acyltransferase 1, mitochondrial (GPAM, Q9HCL2); Glycerol-3-phosphate dehydrogenase [NAD(+)], cytoplasmic (GPD1, P21695); Phosphatidylglycerophosphatase and protein-tyrosine phosphatase 1 (PTPMT1, Q8WUK0); 1-acyl-sn-glycerol-3-phosphate acyltransferase epsilon (AGPAT5, Q9NUQ2)

## Metabolites
Anteisotridecanoyl-CoA; CDP-DG(a-13:0/i-13:0); CDP-DG(i-20:0/i-16:0); CL(a-13:0/i-13:0/i-20:0/i-16:0); Coenzyme A; Cytidine monophosphate; Cytidine triphosphate; Dihydroxyacetone phosphate; Glycerol 3-phosphate; Hydrogen Ion; Isotridecanoyl-CoA; LPA(a-13:0/0:0); NAD; NADH; PA(a-13:0/i-13:0); PG(a-13:0/i-13:0); PGP(a-13:0/i-13:0); Phosphate; Pyrophosphate; Water

## Reactions
1. NADH + Dihydroxyacetone phosphate + Hydrogen Ion => NAD + Glycerol 3-phosphate; catalysed by Glycerol-3-phosphate dehydrogenase [NAD(+)], cytoplasmic (GPD1)
2. Anteisotridecanoyl-CoA + Glycerol 3-phosphate => Coenzyme A + LPA(a-13:0/0:0); catalysed by Glycerol-3-phosphate acyltransferase 1, mitochondrial (GPAM)
3. LPA(a-13:0/0:0) + Isotridecanoyl-CoA => Coenzyme A + PA(a-13:0/i-13:0); catalysed by 1-acyl-sn-glycerol-3-phosphate acyltransferase epsilon (AGPAT5)
4. Cytidine triphosphate + PA(a-13:0/i-13:0) => CDP-DG(a-13:0/i-13:0) + Pyrophosphate; catalysed by Phosphatidate cytidylyltransferase 2 (CDS2); EC 2.7.7.41
5. CDP-DG(a-13:0/i-13:0) + Glycerol 3-phosphate => Cytidine monophosphate + PGP(a-13:0/i-13:0); catalysed by CDP-diacylglycerol--glycerol-3-phosphate 3-phosphatidyltransferase, mitochondrial (PGS1); EC 2.7.8.5
6. PGP(a-13:0/i-13:0) + Water => PG(a-13:0/i-13:0) + Phosphate; catalysed by Phosphatidylglycerophosphatase and protein-tyrosine phosphatase 1 (PTPMT1)
7. CDP-DG(i-20:0/i-16:0) + PG(a-13:0/i-13:0) => Cytidine monophosphate + CL(a-13:0/i-13:0/i-20:0/i-16:0); catalysed by Cardiolipin synthase (CRLS1)

## Linked pathways
Glycolysis via Dihydroxyacetone phosphate

## References
PMID 16678169, PMID 21173190, PMID 22409430, PMID 18238778, PMID 16460752, PMID 24549054, PMID 7772607, PMID 14702039, PMID 17974005